fatty acid beta-oxidation III (unsaturated, odd number) in an organism or community that the file does not name
Subsystem of agita_genomic (mishakula-group/Dechloromonas_agitata_GSM), a genome-scale metabolic model of an organism or community that the file does not name. It holds 5 reactions and 1 gene.

1. 3-cis-Dodecenoyl-CoA delta3-cis-delta2-trans-isomerase (rxn02869_c0), EC 5.3.3.8
   (3Z)-Dodecenoyl-CoA ⇌ H+-c0 + (2E)-Dodecenoyl-CoA-c0  (cytosol)
   Genes: NZ_KI912532_1_2270378_2272243

2. cis,cis-3,6-Dodecadienoyl-CoA delta3-cis-delta2-trans-isomerase (rxn03254_c0), EC 5.3.3.8
   cis,cis-3,6-Dodecadienoyl-CoA ⇌ trans,cis-Lauro-2,6-dienoyl-CoA  (cytosol)
   Genes: NZ_KI912532_1_2270378_2272243

3. hexadecenoyl-coa cis-trans isomerization (rxn08706_c0), EC 5.3.3.8
   Hexadecenoyl-CoA → H+-c0 + (2E)-Hexadecenoyl-CoA-c0  (cytosol)
   Genes: NZ_KI912532_1_2270378_2272243

4. Octadecenoyl-coa cis-trans isomerization (rxn09038_c0), EC 5.3.3.8
   Octadecenoyl-CoA → (2E)-Octadecenoyl-CoA-c0  (cytosol)
   Genes: NZ_KI912532_1_2270378_2272243

5. tetradecenoyl-coa cis-trans isomerization (rxn09288_c0), EC 5.3.3.8
   Tetradecenoyl-CoA → H+-c0 + (2E)-Tetradecenoyl-CoA-c0  (cytosol)
   Genes: NZ_KI912532_1_2270378_2272243